iSS1393 (opencobra/cobratoolbox): Alkaloid biosynthesis II
Organism: Mus musculus
5 reactions and 5 genes.

1. Carboxylesterase (cocaine) (er) (COKECBESr), EC 3.1.1.84
   H2O + cocaine(1+) -> proton + benzoate + ecgoninium methyl ester(1+)  (endoplasmic reticulum)
   Genes: Ces2h

2. ecgonine methyl esterase (ER) (EGMESTr), EC 3.1.1.-
   H2O + ecgoninium methyl ester(1+) -> proton + ecgonine + Methanol  (endoplasmic reticulum)
   Genes: Aadac

3. Ecgonine isomerase (ER) (ECGISOr), EC 5.1.-.-
   ecgonine <-> pseudoecgonine  (endoplasmic reticulum)

4. Pseudoecgonine CoA transferase (ER) (PECGONCOATr)
   ATP(4-) + proton + Coenzyme A + pseudoecgonine -> AMP + Diphosphate + Pseudoecgonyl-CoA  (endoplasmic reticulum)

5. N-Methylputrescine:oxygen oxidoreductase (deaminating) (NMPTRCOX), EC 1.4.3.21, 1.4.3.6
   O2 + N-methylputrescinium(2+) -> Hydrogen peroxide + Ammonium + 1-methylpyrrolinium  (cytosol)
   Genes: Aoc2 or Aoc2 or Aoc3 or Aoc1